Polyprenyl Metabolism in an organism or community that the file does not name
Subsystem of SRR9220534.asm1 (Gibbons-Lab/2021_microbiome_course_data), a genome-scale metabolic model of an organism or community that the file does not name. It holds 6 reactions and 4 genes.
The model file names no subsystems; reactions are grouped by the subsystem or pathway that their identifiers have in BiGG, VMH, KEGG or MetaCyc, so a group may be only a fragment of its pathway.

- 2-C-methyl-D-erythritol 2,4-cyclodiphosphate + 2 Reduced ferredoxin → 2 Oxidized ferredoxin + H2O + Hmbpp c in the cytosol. HMEDS, encoded by k141_64_253.
- 2 H+ + Hmbpp c + Nicotinamide adenine dinucleotide - reduced → H2O + Isopentenyl diphosphate + Nicotinamide adenine dinucleotide in the cytosol. HMEDR, encoded by k141_75_168.
- Farnesyl diphosphate + 7 Isopentenyl diphosphate → All trans Decaprenyl diphosphate + 7 Diphosphate in the cytosol. Decaprenyl synthase (EC 2.5.1.91), encoded by k141_75_29 or k141_99_80.
- All trans Decaprenyl diphosphate + Isopentenyl diphosphate + H+ → Diphosphate + Undecaprenyl diphosphate in the cytosol. Undecaprenyl-diphosphate synthase, encoded by k141_75_29.
- Geranylgeranyl diphosphate + 7 Isopentenyl diphosphate + H+ → 7 Diphosphate + Undecaprenyl diphosphate in the cytosol. IPDPUDCT, encoded by k141_75_29.
- 2-C-methyl-D-erythritol 2,4-cyclodiphosphate + H+ → 1-hydroxy-2-methyl-2-(E)-butenyl 4-diphosphate + H2O in the cytosol. 2C-methyl-D-erythritol 2,4 cyclodiphosphate dehydratase, encoded by k141_64_253.